pyridoxal 5'-phosphate biosynthesis I in Pseudomonas putida KT2440
Subsystem of RA11 (SystemsBioinformatics/pub-data), a genome-scale metabolic model of Pseudomonas putida KT2440. It holds 7 reactions and 7 genes.

reaction | equation | compartment | EC | gene rule | PMID
DXS-RXN: 1-deoxy-D-xylulose 5-phosphate synthase;1-deoxyxylulose-5-phosphate synthase;1-deoxy-D-xylulose-5-phosphate synthase | D-glyceraldehyde 3-phosphate + H+ + pyruvate -> CO2 + 1-deoxy-D-xylulose 5-phosphate | system | 2.2.1.7 | PP_0527 | -
PDXJ-RXN: pyridoxine 5'-phosphate synthase | 3-amino-1-hydroxyacetone 1-phosphate + 1-deoxy-D-xylulose 5-phosphate -> H+ + pyridoxine 5'-phosphate + phosphate + 2 H2O | system | 2.6.99.2 | PP_1436 | -
PNPOXI-RXN: pyridoxine 5'-phosphate oxidase I;pyridoxine 5'-phosphate oxidase II;pyridoxine-5'-phosphate oxidase | oxygen + pyridoxine 5'-phosphate -> hydrogen peroxide + pyridoxal 5'-phosphate | system | 1.4.3.5 | PP_1129 | -
ERYTH4PDEHYDROG-RXN: D-erythrose-4-phosphate dehydrogenase | D-erythrose 4-phosphate + NAD+ + H2O -> 4-phospho-D-erythronate + NADH + 2 H+ | system | 1.2.1.72 | PP_4964 | -
ERYTHRON4PDEHYDROG-RXN: erythronate-4-phosphate dehydrogenase | 4-phospho-D-erythronate + NAD+ -> (3R)-3-hydroxy-2-oxo-4 phosphonooxybutanoate + NADH + H+ | system | 1.1.1.290 | PP_2117 | -
PSERTRANSAMPYR-RXN: phosphohydroxythreonine aminotransferase;phosphoserine aminotransferase | (3R)-3-hydroxy-2-oxo-4 phosphonooxybutanoate + L-glutamate <-> 2-oxoglutarate + 4-phospho-hydroxy-L-threonine | system | 2.6.1.52 | PP_1768 | -
1.1.1.262-RXN: 4-hydroxythreonine-4-phosphate dehydrogenase | 4-phospho-hydroxy-L-threonine + NAD+ <-> (2S)-2-amino-3-oxo-4-phosphonooxybutanoate + NADH + H+ | system | - | PP_0402 | 10225425, 12896974